Carotenoid biosynthesis in an organism or community that the file does not name
Subsystem of ModelinRefCondition_utp_c (bgoli/cbmpy-dev), a genome-scale metabolic model of an organism or community that the file does not name. It holds 13 reactions.
The model file names no subsystems; reactions are grouped by the subsystem or pathway that their identifiers have in BiGG, VMH, KEGG or MetaCyc, so a group may be only a fragment of its pathway.

1. Geranylgeranyl-diphosphate_geranylgeranyl-diphosphate geranylgeranyltransferase (PHYTES), EC 2.5.1.32, 2.5.1.99
   2 Geranylgeranyl diphosphate -> Diphosphate + Prephytoene diphosphate  (cytosol)

2. prephytoene diphosphate_geranylgeranyl-diphosphategeranylgeranyltransferase (PHYTES2)
   Prephytoene diphosphate -> Diphosphate + Phytoene  (cytosol)

3. Phytoene dehydrogenase (PHYTEDH1)
   NAD+ + Phytoene -> H+ + NADH + Phytofluene  (cytosol)

4. Phytofluene dehydrogenase(2) (PHYTFDH2)
   NADP+ + Phytofluene -> H+ + NADPH + zeta-Carotene  (cytosol)

5. zeta-carotene desaturase (ZCAROTDH1)
   H+ + O2 + NADPH + zeta-Carotene -> 2 H2O + NADP+ + Neurosporene  (cytosol)

6. zeta-carotene desaturase(2) (ZCAROTDH2)
   H+ + O2 + NADPH + Neurosporene -> 2 H2O + NADP+ + Lycopene  (cytosol)

7. Lycopene cyclase (LYCOPC), EC 5.5.1.19
   Lycopene -> gamma-Carotene  (cytosol)

8. gamma carotene bcyclase (GCATENEC), EC 5.5.1.19
   gamma-Carotene -> beta-Carotene  (cytosol)

9. beta-carotene ketolase (BCAROKE), EC 1.13.99, 1.14.99
   O2 + beta-Carotene -> H2O + Echinenone  (cytosol)

10. beta-carotene hydroxylase (BCAROHX)
   H+ + O2 + NADPH + beta-Carotene -> H2O + NADP+ + beta-Cryptoxanthin  (cytosol)

11. beta-carotene hydroxylase (BCAROHX2)
   H+ + O2 + NADPH + beta-Cryptoxanthin -> H2O + NADP+ + Zeaxanthin  (cytosol)

12. Phytofluene dehydrogenase (PHYTFDH1)
   NAD+ + Phytofluene -> H+ + NADH + zeta-Carotene  (cytosol)

13. Phytoene dehydrogenase(2) (PHYTEDH2)
   NADP+ + Phytoene -> H+ + NADPH + Phytofluene  (cytosol)